Pathway: Biosynthesis of various plant secondary metabolites - Buchnera aphidicola USDA (Myzus persicae)
KEGG pathway bapu00999
Organism: Buchnera aphidicola USDA (Myzus persicae) (Prokaryotes > Bacteria > Enterobacteria > Buchnera)
Derived from the reference map by orthology, which does not show that the pathway is active here.
Class: Metabolism > Biosynthesis of other secondary metabolites

Reactions
* L-Methionine => S-Adenosyl-L-methionine. Orthophosphate + Diphosphate + S-Adenosyl-L-methionine <=> ATP + L-Methionine + H2O (R00177, EC 2.5.1.6). Catalysed by S-adenosylmethionine synthetase: metk (BUMPUSDA_CDS00191).
* 3-Dehydroshikimate => 3,5-Dehydroshikimate. 3-Dehydroshikimate + NADP+ <=> 3,5-Dehydroshikimate + NADPH + H+ (R12885, EC 1.1.1.25). Catalysed by shikimate dehydrogenase: aroe (BUMPUSDA_CDS00109).
